3-hydroxypropanoate cycle in an organism or community that the file does not name
Subsystem of output_orthofinder_from_sf301 (PaulineGHG/aucomana), a genome-scale metabolic model of an organism or community that the file does not name. It holds 3 reactions and 4 genes.

- (R)-methylmalonyl-CoA ⇌ succinyl-CoA in the cytosol. methylmalonyl-CoA mutase (MCM), encoded by EcHS_A3075.
- a [biotin carboxyl-carrier-protein dimer]-N6-biotinyl-L-lysine + hydrogencarbonate + ATP → phosphate + a [carboxyl-carrier protein dimer]-N6-carboxybiotinyl-L-lysine + ADP + H+ in the cytosol. acetyl CoA carboxylase, biotin carboxylase subunit, encoded by EcHS_A3448.
- acetyl-CoA + a [carboxyl-carrier protein dimer]-N6-carboxybiotinyl-L-lysine → malonyl-CoA + a [biotin carboxyl-carrier-protein dimer]-N6-biotinyl-L-lysine in the cytosol. acetyl CoA carboxylase, carboxytransferase component, beta subunit, encoded by (EcHS_A0187) or (EcHS_A2467).

Genes: EcHS_A3448, EcHS_A3075, EcHS_A0187, EcHS_A2467